Pathway: Riboflavin metabolism - Cellulomonas sp. JZ18
KEGG pathway cej00740
Organism: Cellulomonas sp. JZ18 (Prokaryotes > Bacteria > Actinomycetota > Cellulomonas)
Genes are placed on KEGG's reference pathway by orthology. The organism may not use every step.
Only part of this genome's gene assignments is listed here.
Class: Metabolism > Metabolism of cofactors and vitamins

Reactions
GTP => 2,5-Diamino-6-(5-phospho-D-ribosylamino)pyrimidin-4(3H)-one. GTP + 4 H2O <=> Formate + 2,5-Diamino-6-(5-phospho-D-ribosylamino)pyrimidin-4(3H)-one + 2 Orthophosphate (R00425, EC 3.5.4.25). Catalysed by 3,4-dihydroxy 2-butanone 4-phosphate synthase / GTP cyclohydrolase II: ribA (GC089_09020).
2,5-Diamino-6-(5-phospho-D-ribosylamino)pyrimidin-4(3H)-one => 5-Amino-6-(5'-phosphoribosylamino)uracil. 2,5-Diamino-6-(5-phospho-D-ribosylamino)pyrimidin-4(3H)-one + H2O <=> 5-Amino-6-(5'-phosphoribosylamino)uracil + Ammonia (R03459, EC 3.5.4.26). Catalysed by diaminohydroxyphosphoribosylaminopyrimidine deaminase / 5-amino-6-(5-phosphoribosylamino)uracil reductase: ribD (GC089_09030).
5-Amino-6-(5'-phosphoribosylamino)uracil => 5-Amino-6-(5'-phospho-D-ribitylamino)uracil. 5-Amino-6-(5'-phospho-D-ribitylamino)uracil + NADP+ <=> 5-Amino-6-(5'-phosphoribosylamino)uracil + NADPH + H+ (R03458, EC 1.1.1.193). Catalysed by diaminohydroxyphosphoribosylaminopyrimidine deaminase / 5-amino-6-(5-phosphoribosylamino)uracil reductase: ribD.
D-Ribulose 5-phosphate => L-3,4-Dihydroxybutan-2-one 4-phosphate. D-Ribulose 5-phosphate <=> L-3,4-Dihydroxybutan-2-one 4-phosphate + Formate (R07281, EC 4.1.99.12). Catalysed by 3,4-dihydroxy 2-butanone 4-phosphate synthase / GTP cyclohydrolase II: ribA.
Riboflavin => FMN. ATP + Riboflavin <=> ADP + FMN (R00549, EC 2.7.1.26). Catalysed by riboflavin kinase / FMN adenylyltransferase: GC089_10960.
FMN => FAD. ATP + FMN <=> Diphosphate + FAD (R00161, EC 2.7.7.2). Catalysed by riboflavin kinase / FMN adenylyltransferase: GC089_10960.
Prenol => Dimethylallyl phosphate. Prenol + ATP <=> Dimethylallyl phosphate + ADP (R12897, EC 2.7.1.-). Catalysed by hydroxyethylthiazole kinase: thiM (GC089_10420).
